Organism: Mus musculus
Category: Metabolite Pathway / Metabolic

Summary
A triglyceride (TG, triacylglycerol, TAG, or triacylglyceride) is an ester derived from glycerol and three fatty acids. Triglycerides are the main constituents of body fat in humans and other animals, as well as vegetable fat. They are also present in the blood to enable the bidirectional transference of adipose fat and blood glucose from the liver, and are a major component of human skin oils (Wikipedia). De novo biosynthesis of triglycerides is also known as the phosphatidic acid pathway, and it is mainly associated with the liver and adipose tissue. All membrane-localized enzymes are coloured dark green in the image. First, dihydroxyacetone phosphate (or glycerone phosphate) from glycolysis is used by the cytosolic enzyme glycerol-3-phosphate dehydrogenase [NAD(+)] to synthesize sn-glycerol 3-phosphate. Second, the mitochondrial outer membrane enzyme glycerol-3-phosphate acyltransferase esterifies an acyl-group to the sn-1 position of sn-glycerol 3-phosphate to form 1-acyl-sn-glycerol 3-phosphate (lysophosphatidic acid or LPA). The next three steps are localized to the endoplasmic reticulum membrane. The enzyme 1-acyl-sn-glycerol-3-phosphate acyltransferase converts LPA into phosphatidic acid (1,2-diacyl-sn-glycerol 3-phosphate) by esterifying an acyl-group to the sn-2 position of the glycerol backbone. Next, magnesium-dependent phosphatidate phosphatase catalyzes the conversion of phosphatidic acid into diacylglycerol. Last, the enzyme diacylglycerol O-acyltransferase synthesizes triacylglycerol from diacylglycerol and a fatty acyl-CoA.

Proteins
Diacylglycerol O-acyltransferase 1 (Dgat1, Q9Z2A7); Glycerol-3-phosphate acyltransferase 1, mitochondrial (Gpam, Q61586); Phosphatidate phosphatase LPIN1 (Lpin1, Q91ZP3); 1-acyl-sn-glycerol-3-phosphate acyltransferase beta (Agpat2, Q8K3K7); Glycerol-3-phosphate dehydrogenase [NAD(+)], cytoplasmic (Gpd1, P13707)

Metabolites
Arachidonyl-CoA; Coenzyme A; DG(20:2(11Z,14Z)/20:4(5Z,8Z,11Z,14Z)/0:0); Dihydroxyacetone phosphate; Eicosadienoyl-CoA; Glycerol 3-phosphate; Hydrogen Ion; LPA(20:2(11Z,14Z)/0:0); NAD; NADH; Nervonoyl-CoA; PA(20:2(11Z,14Z)/20:4(5Z,8Z,11Z,14Z)); Phosphate; TG(20:2(11Z,14Z)/20:4(5Z,8Z,11Z,14Z)/24:1(15Z)); Water

Steps
1. NADH + Dihydroxyacetone phosphate + Hydrogen Ion => NAD + Glycerol 3-phosphate; catalysed by Glycerol-3-phosphate dehydrogenase [NAD(+)], cytoplasmic (Gpd1)
2. Eicosadienoyl-CoA + Glycerol 3-phosphate => Coenzyme A + LPA(20:2(11Z,14Z)/0:0); catalysed by Glycerol-3-phosphate acyltransferase 1, mitochondrial (Gpam)
3. Transport: LPA(20:2(11Z,14Z)/0:0) [Mitochondrial Outer Membrane] => LPA(20:2(11Z,14Z)/0:0) [Endoplasmic Reticulum Membrane]
4. Arachidonyl-CoA + LPA(20:2(11Z,14Z)/0:0) => Coenzyme A + PA(20:2(11Z,14Z)/20:4(5Z,8Z,11Z,14Z)); catalysed by 1-acyl-sn-glycerol-3-phosphate acyltransferase beta (Agpat2)
5. Water + PA(20:2(11Z,14Z)/20:4(5Z,8Z,11Z,14Z)) => DG(20:2(11Z,14Z)/20:4(5Z,8Z,11Z,14Z)/0:0) + Phosphate; catalysed by Phosphatidate phosphatase LPIN1 (Lpin1)
6. Nervonoyl-CoA + DG(20:2(11Z,14Z)/20:4(5Z,8Z,11Z,14Z)/0:0) => Coenzyme A + TG(20:2(11Z,14Z)/20:4(5Z,8Z,11Z,14Z)/24:1(15Z)); catalysed by Diacylglycerol O-acyltransferase 1 (Dgat1)

Linked pathways
Glycolysis via Dihydroxyacetone phosphate

References
PMID 8944226, PMID 3027100, PMID 3755721, PMID 3015943, PMID 11792863, PMID 11138012, PMID 16141072

Pathway: De Novo Triacylglycerol Biosynthesis TG(20:2(11Z,14Z)/20:4(5Z,8Z,11Z,14Z)/24:1(15Z)) (SMP0067777, PW068787)